# Biosynthesis of secondary metabolites - Erigeron canadensis (horseweed) (part 4 of 5)
KEGG pathway ecad01110
Organism: Erigeron canadensis (horseweed) (Eukaryotes > Plants > Eudicots > Daisy family)
Derived from the reference map by orthology, which does not show that the pathway is active here.

Further reactions:
(E,E)-Geranyllinalool <=> (E,E)-4,8,12-Trimethyltrideca-1,3,7,11-tetraene. (E,E)-Geranyllinalool + [Reduced NADPH---hemoprotein reductase] + Oxygen <=> (E,E)-4,8,12-Trimethyltrideca-1,3,7,11-tetraene + But-3-en-2-one + [Oxidized NADPH---hemoprotein reductase] + 2 H2O (R10562, EC 1.14.14.58). Catalysed by trimethyltridecatetraene/dimethylnonatriene synthase: 122607368, 122607861, 122607862, 122608056.
ent-7alpha-Hydroxykaur-16-en-19-oic acid <=> 6beta,7beta-Dihydroxykaurenoic acid. ent-7alpha-Hydroxykaur-16-en-19-oic acid + [Reduced NADPH---hemoprotein reductase] + Oxygen <=> 6beta,7beta-Dihydroxykaurenoic acid + [Oxidized NADPH---hemoprotein reductase] + H2O (R06296, EC 1.14.14.107). Catalysed by ent-kaurenoic acid monooxygenase: 122595978, 122598468.
all-trans-Neurosporene <=> beta-Zeacarotene (R04801, EC 5.5.1.19). Catalysed by lycopene beta-cyclase: 122581440.
Dimethylallyl diphosphate <=> tRNA containing 6-isopentenyladenosine. Dimethylallyl diphosphate + tRNA adenine <=> Diphosphate + tRNA containing 6-isopentenyladenosine (R01122, EC 2.5.1.75). Catalysed by tRNA dimethylallyltransferase: 122581837, 122599571.
cis-Zeatin <=> O-beta-D-Glucopyranosyl-cis-zeatin. UDP-glucose + cis-Zeatin <=> UDP + O-beta-D-Glucopyranosyl-cis-zeatin (R07260, EC 2.4.1.215). Catalysed by cis-zeatin O-glucosyltransferase: 122581115, 122581562, 122582501, 122582898, 122584973, 122585834, 122590491, 122607297, 122607704, 122607987.
Dimethylallyl diphosphate <=> N6-(delta2-Isopentenyl)-adenosine 5'-monophosphate. Dimethylallyl diphosphate + AMP <=> Diphosphate + N6-(delta2-Isopentenyl)-adenosine 5'-monophosphate (R04038, EC 2.5.1.27). Catalysed by adenylate dimethylallyltransferase (cytokinin synthase): 122582908, 122592622, 122597374, 122601231, 122607265, 122610996.
N6-(delta2-Isopentenyl)-adenosine 5'-monophosphate <=> trans-Zeatin riboside monophosphate. N6-(delta2-Isopentenyl)-adenosine 5'-monophosphate + [Reduced NADPH---hemoprotein reductase] + Oxygen <=> trans-Zeatin riboside monophosphate + [Oxidized NADPH---hemoprotein reductase] + H2O (R08055). Catalysed by cytokinin trans-hydroxylase: 122580217.
Dihydrozeatin <=> Dihydrozeatin-O-glucoside. Dihydrozeatin + UDP-glucose <=> Dihydrozeatin-O-glucoside + UDP (R08076, EC 2.4.1.-). Catalysed by UDP-glucosyltransferase 73C: 122580859, 122581318, 122581585, 122582378, 122582941, 122583877, 122583927, 122584664, 122586461, 122595088, 122600231, 122601174, 122604646, 122608086.
N6-(Delta2-Isopentenyl)-adenine <=> Adenine. N6-(Delta2-Isopentenyl)-adenine + H2O + Acceptor <=> Adenine + 3-Methyl-2-butenal + Reduced acceptor (R05708, EC 1.5.99.12). Catalysed by cytokinin dehydrogenase: 122579369, 122582599, 122582743, 122596726, 122600679, 122602418, 122607856.
Dimethylallyl diphosphate <=> Isopentenyladenosine-5'-triphosphate. Dimethylallyl diphosphate + ATP <=> Isopentenyladenosine-5'-triphosphate + Diphosphate (R08051, EC 2.5.1.112). Catalysed by adenylate dimethylallyltransferase (cytokinin synthase): 122582908, 122592622, 122597374, 122601231, 122607265, 122610996.
Isopentenyladenosine-5'-triphosphate <=> trans-Zeatin riboside triphosphate. Isopentenyladenosine-5'-triphosphate + [Reduced NADPH---hemoprotein reductase] + Oxygen <=> trans-Zeatin riboside triphosphate + [Oxidized NADPH---hemoprotein reductase] + H2O (R08053). Catalysed by cytokinin trans-hydroxylase: 122580217.
Dimethylallyl diphosphate <=> Isoprene. Dimethylallyl diphosphate <=> Isoprene + Diphosphate (R08199, EC 4.2.3.27). Catalysed by isoprene synthase: 122586432, 122587667, 122595421, 122600593.
Dimethylallyl diphosphate <=> 1-Hydroxy-2-methyl-2-butenyl 4-diphosphate. Dimethylallyl diphosphate + 2 Oxidized ferredoxin + H2O <=> 1-Hydroxy-2-methyl-2-butenyl 4-diphosphate + 2 Reduced ferredoxin + 2 H+ (R08210, EC 1.17.7.4). Catalysed by 4-hydroxy-3-methylbut-2-en-1-yl diphosphate reductase: 122591323, 122600758.
Menaquinone <=> Menaquinol. Menaquinone + H+ + NADH <=> Menaquinol + NAD+ (R02964, EC 1.6.5.2). Catalysed by NAD(P)H dehydrogenase (quinone): 122578767, 122579290, 122582316, 122593100, 122600807.
Phylloquinol <=> Phylloquinone. Phylloquinone + NADH + H+ <=> Phylloquinol + NAD+ (R03816, EC 1.6.5.2). Catalysed by NAD(P)H dehydrogenase (quinone): 122578767, 122579290, 122582316, 122593100, 122600807.
L-Glutamate <=> 2-Oxoglutarate. 2 L-Glutamate + NAD+ <=> L-Glutamine + 2-Oxoglutarate + NADH + H+ (R00093, EC 1.4.1.14). Catalysed by glutamate synthase (NADH): 122586618.
2-Oxoglutarate <=> Succinyl-CoA. 2-Oxoglutarate + CoA + NAD+ <=> Succinyl-CoA + CO2 + NADH + H+ (R08549, EC 1.2.1.105). Catalysed by 2-oxoglutarate dehydrogenase E1 component: 122590593, 122598650, 122600912; dihydrolipoyl dehydrogenase: 122578403, 122595555, 122602394, 122610755; 2-oxoglutarate dehydrogenase E2 component (dihydrolipoamide succinyltransferase): 122592931, 122595894, 122599723.
L-Glutamate <=> L-Glutamyl 5-phosphate. ATP + L-Glutamate <=> ADP + L-Glutamyl 5-phosphate (R00239, EC 2.7.2.11). Catalysed by delta-1-pyrroline-5-carboxylate synthetase: 122591091, 122601104, 122603212.
L-Glutamate <=> N-Acetyl-L-glutamate. Acetyl-CoA + L-Glutamate <=> CoA + N-Acetyl-L-glutamate (R00259, EC 2.3.1.1). Catalysed by glutamate N-acetyltransferase / amino-acid N-acetyltransferase: 122603376; amino-acid N-acetyltransferase: 122603812.
N-Acetyl-L-glutamate <=> N-Acetyl-L-glutamate 5-phosphate. ATP + N-Acetyl-L-glutamate <=> ADP + N-Acetyl-L-glutamate 5-phosphate (R02649, EC 2.7.2.8). Catalysed by acetylglutamate kinase: 122581649, 122595736.
Uroporphyrinogen I <=> Coproporphyrinogen I. Uroporphyrinogen I <=> Coproporphyrinogen I + 4 CO2 (R04972, EC 4.1.1.37). Catalysed by uroporphyrinogen decarboxylase: 122581162, 122592885.
Coproporphyrinogen III <=> Coproporphyrin III. Coproporphyrinogen III + 3 Oxygen <=> Coproporphyrin III + 3 Hydrogen peroxide (R04178, EC 1.3.3.15). Catalysed by protoporphyrinogen/coproporphyrinogen III oxidase: 122587076, 122607292.
Protoporphyrin <=> Magnesium protoporphyrin. ATP + Protoporphyrin + Magnesium cation + H2O <=> ADP + Orthophosphate + Magnesium protoporphyrin + 2 H+ (R03877, EC 6.6.1.1). Catalysed by magnesium chelatase subunit H: 122606819; magnesium chelatase subunit D: 122602897; magnesium chelatase subunit I: 122595216.
Magnesium protoporphyrin <=> Magnesium protoporphyrin monomethyl ester. S-Adenosyl-L-methionine + Magnesium protoporphyrin <=> S-Adenosyl-L-homocysteine + Magnesium protoporphyrin monomethyl ester (R04237, EC 2.1.1.11). Catalysed by magnesium-protoporphyrin O-methyltransferase: 122588981.
Magnesium protoporphyrin monomethyl ester <=> 13(1)-Hydroxy-magnesium-protoporphyrin IX 13-monomethyl ester. Magnesium protoporphyrin monomethyl ester + NADPH + H+ + Oxygen <=> 13(1)-Hydroxy-magnesium-protoporphyrin IX 13-monomethyl ester + NADP+ + H2O (R06265, EC 1.14.13.81). Catalysed by magnesium-protoporphyrin IX monomethyl ester (oxidative) cyclase: 122609572.
13(1)-Hydroxy-magnesium-protoporphyrin IX 13-monomethyl ester <=> 13(1)-Oxo-magnesium-protoporphyrin IX 13-monomethyl ester. 13(1)-Hydroxy-magnesium-protoporphyrin IX 13-monomethyl ester + NADPH + H+ + Oxygen <=> 13(1)-Oxo-magnesium-protoporphyrin IX 13-monomethyl ester + NADP+ + 2 H2O (R06266, EC 1.14.13.81). Catalysed by magnesium-protoporphyrin IX monomethyl ester (oxidative) cyclase: 122609572.
13(1)-Oxo-magnesium-protoporphyrin IX 13-monomethyl ester <=> Divinylprotochlorophyllide. 13(1)-Oxo-magnesium-protoporphyrin IX 13-monomethyl ester + NADPH + H+ + Oxygen <=> Divinylprotochlorophyllide + NADP+ + 2 H2O (R06267, EC 1.14.13.81). Catalysed by magnesium-protoporphyrin IX monomethyl ester (oxidative) cyclase: 122609572.
Heme <=> Heme O. Heme + H2O + trans,trans-Farnesyl diphosphate <=> Heme O + Diphosphate (R07411, EC 2.5.1.141). Catalysed by heme o synthase: 122598132.
Heme O <=> Heme A. Heme O + H2O + 2 Acceptor <=> Heme A + 2 Reduced acceptor (R07412, EC 1.17.99.9). Catalysed by heme a synthase: 122593130.
Heme <=> Biliverdin. Heme + 6 Reduced ferredoxin + 3 Oxygen + 6 H+ <=> Biliverdin + Fe2+ + CO + 6 Oxidized ferredoxin + 3 H2O (R11579, EC 1.14.15.20). Catalysed by heme oxygenase (biliverdin-producing, ferredoxin): 122593299, 122599375.
3-Phospho-D-glycerate <=> 3-Phospho-D-glyceroyl phosphate. ATP + 3-Phospho-D-glycerate <=> ADP + 3-Phospho-D-glyceroyl phosphate (R01512, EC 2.7.2.3). Catalysed by phosphoglycerate kinase: 122592818, 122602333, 122603808.
3-Phospho-D-glycerate <=> 3-Phosphonooxypyruvate. 3-Phospho-D-glycerate + NAD+ <=> 3-Phosphonooxypyruvate + NADH + H+ (R01513, EC 1.1.1.95). Catalysed by D-3-phosphoglycerate dehydrogenase / 2-oxoglutarate reductase: 122592994, 122595435.
L-Serine <=> Pyruvate. L-Serine <=> Pyruvate + Ammonia (R00220, EC 4.3.1.19). Catalysed by threonine dehydratase: 122582306, 122583673, 122583674, 122602830.
L-Serine <=> O-Phospho-L-serine. O-Phospho-L-serine + H2O <=> L-Serine + Orthophosphate (R00582, EC 3.1.3.3). Catalysed by phosphoserine phosphatase: 122589058.
O-Phospho-L-serine <=> 3-Phosphonooxypyruvate. O-Phospho-L-serine + 2-Oxoglutarate <=> 3-Phosphonooxypyruvate + L-Glutamate (R04173, EC 2.6.1.52). Catalysed by phosphoserine aminotransferase: 122585623.
L-Cystathionine <=> L-Homocysteine. L-Cystathionine + H2O <=> L-Homocysteine + Ammonia + Pyruvate (R01286, EC 4.4.1.13). Catalysed by cysteine-S-conjugate beta-lyase: 122582932, 122593674.
2-(2'-Methylthio)ethylmalic acid <=> 3-(2'-Methylthio)ethylmalic acid (R08620, EC 4.2.1.170). Catalysed by 3-isopropylmalate/(R)-2-methylmalate dehydratase large subunit: 122581122, 122582682.
2-Oxo-5-methylthiopentanoic acid <=> Homomethionine. 2-Oxo-5-methylthiopentanoic acid + L-Amino acid <=> Homomethionine + 2-Oxo acid (R08622, EC 2.6.1.-). Catalysed by branched-chain amino acid aminotransferase: 122601485, 122607720, 122607778, 122609158.
4-Methylthiobutylthiohydroximate <=> 3-Methylthiopropyl-desulfoglucosinolate. 4-Methylthiobutylthiohydroximate + UDP-glucose <=> 3-Methylthiopropyl-desulfoglucosinolate + UDP (R08668, EC 2.4.1.195). Catalysed by N-hydroxythioamide S-beta-glucosyltransferase: 122578331.
L-Homocysteine <=> L-Methionine. 5-Methyltetrahydropteroyltri-L-glutamate + L-Homocysteine <=> Tetrahydropteroyltri-L-glutamate + L-Methionine (R04405, EC 2.1.1.14). Catalysed by 5-methyltetrahydropteroyltriglutamate--homocysteine methyltransferase: 122606099, 122606330.
L-Homocysteine <=> L-Methionine. S-Methyl-L-methionine + L-Homocysteine <=> 2 L-Methionine (R11063, EC 2.1.1.10). Catalysed by homocysteine S-methyltransferase: 122581696, 122596164, 122607043.
2-Phospho-D-glycerate <=> Phosphoenolpyruvate. 2-Phospho-D-glycerate <=> Phosphoenolpyruvate + H2O (R00658, EC 4.2.1.11). Catalysed by enolase 1/2/3: 122582251, 122586857, 122602735, 122605224, 122611176.
2-Phospho-D-glycerate <=> 3-Phospho-D-glycerate (R01518, EC 5.4.2.11, 5.4.2.12). Catalysed by 2,3-bisphosphoglycerate-dependent phosphoglycerate mutase: 122579300, 122589413, 122590150, 122607868; 2,3-bisphosphoglycerate-independent phosphoglycerate mutase: 122581935, 122606875; 2,3-bisphosphoglycerate-dependent phosphoglycerate mutase: 122588738.
Ammonia <=> L-Glutamine. L-Glutamine + H2O <=> L-Glutamate + Ammonia (R00256, EC 6.3.5.5). Catalysed by carbamoyl-phosphate synthase large subunit: 122595003; carbamoyl-phosphate synthase small subunit: 122579852.
L-Proline <=> (S)-1-Pyrroline-5-carboxylate. L-Proline + NAD+ <=> (S)-1-Pyrroline-5-carboxylate + NADH + H+ (R01248, EC 1.5.1.2). Catalysed by pyrroline-5-carboxylate reductase: 122588549.
L-Proline <=> (S)-1-Pyrroline-5-carboxylate. L-Proline + NADP+ <=> (S)-1-Pyrroline-5-carboxylate + NADPH + H+ (R01251, EC 1.5.1.2). Catalysed by pyrroline-5-carboxylate reductase: 122588549.
L-Proline <=> (S)-1-Pyrroline-5-carboxylate. L-Proline + Quinone <=> (S)-1-Pyrroline-5-carboxylate + Hydroquinone (R01253, EC 1.5.5.2). Catalysed by proline dehydrogenase: 122578961, 122589898, 122605935.
ATP + Glycerol <=> ADP + sn-Glycerol 3-phosphate (R00847, EC 2.7.1.30). Catalysed by glycerol kinase: 122606802.
Links sn-Glycerol 3-phosphate and Glycerol. sn-Glycerol 3-phosphate + H2O <=> Glycerol + Orthophosphate (R00841, EC 3.1.3.21). Catalysed by (DL)-glycerol-3-phosphatase: 122592482.
ADP <=> ATP. ATP + H2O <=> ADP + Orthophosphate (R00086, EC 3.6.1.15, 3.6.1.5). Catalysed by apyrase: 122595158; nucleoside-triphosphatase: 122605389; apyrase: 122582871, 122585189, 122585190.
Links 1-Acylglycerol and Glycerol. 1-Acylglycerol + H2O <=> Glycerol + Fatty acid (R01351, EC 3.1.1.23). Catalysed by acylglycerol lipase: 122596175, 122598364.
Links D-Glyceraldehyde and D-Glycerate. D-Glyceraldehyde + NAD+ + H2O <=> D-Glycerate + NADH + H+ (R01752, EC 1.2.1.3). Catalysed by aldehyde dehydrogenase (NAD+): 122586897, 122587403, 122603686, 122603800, 122606729, 122608660, 122611263; aldehyde dehydrogenase family 7 member A1: 122595135.
Links Triacylglycerol and 1,2-Diacyl-sn-glycerol. Triacylglycerol + H2O <=> 1,2-Diacyl-sn-glycerol + Fatty acid (R02250, EC 3.1.1.3). Catalysed by TAG lipase / steryl ester hydrolase / phospholipase A2 / LPA acyltransferase: 122582236, 122594377.
1,2-Diacyl-sn-glycerol <=> Phosphatidate. Phosphatidate + H2O <=> 1,2-Diacyl-sn-glycerol + Orthophosphate (R02239, EC 3.1.3.4). Catalysed by phosphatidate phosphatase LPIN: 122581913, 122586596, 122607891; diacylglycerol diphosphate phosphatase / phosphatidate phosphatase: 122578917, 122585025, 122589788, 122589993, 122596232, 122604678.
Phosphatidylserine <=> Phosphatidylethanolamine. Phosphatidylserine <=> Phosphatidylethanolamine + CO2 (R02055, EC 4.1.1.65). Catalysed by phosphatidylserine decarboxylase: 122581275, 122591264, 122600624.
Phosphatidylethanolamine <=> Phosphatidate. Phosphatidylethanolamine + H2O <=> Ethanolamine + Phosphatidate (R02051, EC 3.1.4.4). Catalysed by phospholipase D3/4: 122593006.
Phosphatidate <=> CDP-diacylglycerol. CTP + Phosphatidate <=> Diphosphate + CDP-diacylglycerol (R01799, EC 2.7.7.41). Catalysed by phosphatidate cytidylyltransferase: 122580164, 122584220, 122592933, 122599444.
Phosphatidylcholine <=> Phosphatidate. Phosphatidylcholine + H2O <=> Phosphatidate + Choline (R01310, EC 3.1.4.4). Catalysed by phospholipase D3/4: 122593006.
Phosphatidate <=> 1-Acyl-sn-glycerol 3-phosphate. Phosphatidate + CoA <=> 1-Acyl-sn-glycerol 3-phosphate + Acyl-CoA (R02241, EC 2.3.1.51). Catalysed by 1-acyl-sn-glycerol-3-phosphate acyltransferase: 122603363; lysocardiolipin and lysophospholipid acyltransferase: 122589407, 122596417, 122607146; lysophospholipid acyltransferase: 122580235, 122580716; lysophosphatidic acid acyltransferase / lysophosphatidylinositol acyltransferase: 122582395, 122604791, 122604792, 122606739; TAG lipase / steryl ester hydrolase / phospholipase A2 / LPA acyltransferase: 122582236, 122594377.
Phosphatidylcholine <=> 1,2-Diacyl-sn-glycerol. Phosphatidylcholine + H2O <=> 1,2-Diacyl-sn-glycerol + Choline phosphate (R01312, EC 3.1.4.3). Catalysed by phospholipase C: 122586960, 122594923, 122606695.
1,2-Diacyl-sn-glycerol <=> Phosphatidate. ATP + 1,2-Diacyl-sn-glycerol <=> ADP + Phosphatidate (R02240, EC 2.7.1.107). Catalysed by diacylglycerol kinase (ATP): 122579039, 122579224, 122590045, 122592688, 122597945, 122598451, 122599277.
Links 1,2-Diacyl-sn-glycerol and Triacylglycerol. Phospholipid + 1,2-Diacyl-sn-glycerol <=> Lysophospholipid + Triacylglycerol (R05333, EC 2.3.1.158). Catalysed by phospholipid:diacylglycerol acyltransferase: 122595117, 122595250, 122603264, 122607890.
Links Triacylglycerol and 1,2-Diacyl-sn-glycerol. Triacylglycerol + CoA <=> 1,2-Diacyl-sn-glycerol + Acyl-CoA (R02251, EC 2.3.1.20). Catalysed by diacylglycerol O-acyltransferase 1: 122595669; diacylglycerol O-acyltransferase 2, plant: 122588519, 122605038, 122605961; diacylglycerol O-acyltransferase 3, plant: 122611267; diacylglycerol/phytol O-acyltransferase: 122586580, 122588686, 122603011.
Links 1,2-Diacyl-sn-glycerol and Sulfoquinovosyldiacylglycerol. UDP-6-sulfoquinovose + 1,2-Diacyl-sn-glycerol <=> Sulfoquinovosyldiacylglycerol + UDP (R06867). Catalysed by sulfoquinovosyltransferase: 122581394, 122606846.
Phosphatidylcholine <=> (9Z,12Z,15Z)-Octadecatrienoic acid. Phosphatidylcholine + H2O <=> 1-Acyl-sn-glycero-3-phosphocholine + (9Z,12Z,15Z)-Octadecatrienoic acid (R07859, EC 3.1.1.4). Catalysed by secretory phospholipase A2: 122600444; TAG lipase / steryl ester hydrolase / phospholipase A2 / LPA acyltransferase: 122582236, 122594377.
Phosphatidylcholine <=> (9Z,12Z,15Z)-Octadecatrienoic acid. Phosphatidylcholine + H2O <=> 2-Acyl-sn-glycero-3-phosphocholine + (9Z,12Z,15Z)-Octadecatrienoic acid (R07860, EC 3.1.1.32). Catalysed by phospholipase A1: 122592134, 122596705, 122598830; phospholipase A1: 122587173, 122608344.
Phosphatidylethanolamine <=> 1,2-Diacyl-sn-glycerol. Phosphatidylethanolamine + H2O <=> 1,2-Diacyl-sn-glycerol + Ethanolamine phosphate (R02052, EC 3.1.4.3). Catalysed by phospholipase C: 122586960, 122594923, 122606695.
Phosphatidyl-N-methylethanolamine <=> Phosphatidyl-N-dimethylethanolamine. S-Adenosyl-L-methionine + Phosphatidyl-N-methylethanolamine <=> S-Adenosyl-L-homocysteine + Phosphatidyl-N-dimethylethanolamine (R03424, EC 2.1.1.71). Catalysed by phosphatidyl-N-methylethanolamine N-methyltransferase: 122579860.
Phosphatidyl-N-dimethylethanolamine <=> Phosphatidylcholine. S-Adenosyl-L-methionine + Phosphatidyl-N-dimethylethanolamine <=> S-Adenosyl-L-homocysteine + Phosphatidylcholine (R01320, EC 2.1.1.71). Catalysed by phosphatidyl-N-methylethanolamine N-methyltransferase: 122579860.
Phosphatidylethanolamine <=> 1,2-Diacyl-sn-glycerol. CDP-ethanolamine + 1,2-Diacyl-sn-glycerol <=> CMP + Phosphatidylethanolamine (R02057, EC 2.7.8.1). Catalysed by ethanolaminephosphotransferase: 122584909, 122586665, 122603362.
Phosphatidylserine <=> Phosphatidylethanolamine. Phosphatidylethanolamine + L-Serine <=> Phosphatidylserine + Ethanolamine (R07376, EC 2.7.8.29). Catalysed by phosphatidylserine synthase 2: 122584382, 122609710.
ADP <=> ATP. ATP + NDP <=> ADP + Nucleoside triphosphate (R00331, EC 2.7.4.6). Catalysed by nucleoside-diphosphate kinase: 122589336, 122599442, 122610366.
L-Ornithine <=> L-Glutamate 5-semialdehyde. L-Ornithine + 2-Oxoglutarate <=> L-Glutamate 5-semialdehyde + L-Glutamate (R00667, EC 2.6.1.13). Catalysed by ornithine--oxo-acid transaminase: 122595599.
L-Glutamate 5-semialdehyde <=> L-Glutamyl 5-phosphate. L-Glutamate 5-semialdehyde + Orthophosphate + NADP+ <=> L-Glutamyl 5-phosphate + NADPH + H+ (R03313, EC 1.2.1.41). Catalysed by delta-1-pyrroline-5-carboxylate synthetase: 122591091, 122601104, 122603212.
N-Acetyl-L-glutamate 5-semialdehyde <=> N-Acetyl-L-glutamate 5-phosphate. N-Acetyl-L-glutamate 5-semialdehyde + Orthophosphate + NADP+ <=> N-Acetyl-L-glutamate 5-phosphate + NADPH + H+ (R03443, EC 1.2.1.38). Catalysed by N-acetyl-gamma-glutamyl-phosphate reductase: 122599782.
N-Methylputrescine <=> 1-Methylpyrrolinium. N-Methylputrescine + Oxygen + H+ <=> 1-Methylpyrrolinium + Hydrogen peroxide + Ammonia (R04027, EC 1.4.3.21). Catalysed by primary-amine oxidase: 122585778, 122588607, 122598555, 122598866, 122600191.
S-Adenosylmethioninamine + Putrescine <=> Spermidine. S-Adenosylmethioninamine + Putrescine <=> 5'-Methylthioadenosine + Spermidine (R01920, EC 2.5.1.16). Catalysed by spermidine synthase: 122584470, 122589437, 122604883, 122608317.
sn-Glycerol 3-phosphate <=> Glycerone phosphate. sn-Glycerol 3-phosphate + NAD+ <=> Glycerone phosphate + NADH + H+ (R00842, EC 1.1.1.8). Catalysed by glycerol-3-phosphate dehydrogenase (NAD+): 122588412, 122589331, 122593180, 122606914.
sn-Glycerol 3-phosphate <=> Glycerone phosphate. sn-Glycerol 3-phosphate + FAD <=> Glycerone phosphate + FADH2 (R00848, EC 1.1.5.3). Catalysed by glycerol-3-phosphate dehydrogenase: 122585831, 122587273.
sn-Glycerol 3-phosphate <=> 1-Acyl-sn-glycerol 3-phosphate. sn-Glycerol 3-phosphate + Acyl-CoA <=> 1-Acyl-sn-glycerol 3-phosphate + CoA (R00851, EC 2.3.1.15). Catalysed by glycerol-3-phosphate O-acyltransferase 3/4: 122584767, 122593823; glycerol-3-phosphate acyltransferase: 122585933, 122588095, 122588096, 122592635, 122593745, 122596192, 122605361, 122607006, 122607032.
sn-Glycerol 3-phosphate <=> 2-Acyl-sn-glycerol 3-phosphate. sn-Glycerol 3-phosphate + Acyl-CoA <=> 2-Acyl-sn-glycerol 3-phosphate + CoA (R06872, EC 2.3.1.198). Catalysed by glycerol-3-phosphate acyltransferase: 122585933, 122588095, 122588096, 122592635, 122593745, 122596192, 122605361, 122607006, 122607032.
D-Ribulose 5-phosphate <=> D-Xylulose 5-phosphate (R01529, EC 5.1.3.1). Catalysed by ribulose-phosphate 3-epimerase: 122578416, 122587111, 122607248.
4-Hydroxy-3-polyprenylbenzoate <=> 3,4-Dihydroxy-5-polyprenylbenzoate. 4-Hydroxy-3-polyprenylbenzoate + 2 Reduced [2Fe-2S] ferredoxin + Oxygen + 2 H+ <=> 3,4-Dihydroxy-5-polyprenylbenzoate + 2 Oxidized [2Fe-2S] ferredoxin + H2O (R08770, EC 1.14.15.45). Catalysed by 4-hydroxy-3-polyprenylbenzoate 5-hydroxylase / 2-methoxy-6-polyprenylphenol 4-hydroxylase: 122584716.
3,4-Dihydroxy-5-polyprenylbenzoate <=> 3-Methoxy-4-hydroxy-5-polyprenylbenzoate. 3,4-Dihydroxy-5-polyprenylbenzoate + S-Adenosyl-L-methionine <=> 3-Methoxy-4-hydroxy-5-polyprenylbenzoate + S-Adenosyl-L-homocysteine (R08771, EC 2.1.1.114). Catalysed by polyprenyldihydroxybenzoate methyltransferase / 3-demethylubiquinol 3-O-methyltransferase: 122584743.
3-Methoxy-4-hydroxy-5-polyprenylbenzoate <=> 2-Polyprenyl-6-methoxyphenol. 3-Methoxy-4-hydroxy-5-polyprenylbenzoate <=> 2-Polyprenyl-6-methoxyphenol + CO2 (R08772, EC 4.1.1.130). Catalysed by 4-hydroxy-3-methoxy-5-polyprenylbenzoate decarboxylase: 122584301.
2-Polyprenyl-6-methoxyphenol <=> 2-Polyprenyl-6-methoxy-1,4-benzoquinone. 2-Polyprenyl-6-methoxyphenol + Oxygen <=> 2-Polyprenyl-6-methoxy-1,4-benzoquinone + H2O (R08773, EC 1.14.13.-). Catalysed by 4-hydroxy-3-polyprenylbenzoate 5-hydroxylase / 2-methoxy-6-polyprenylphenol 4-hydroxylase: 122584716.
2-Polyprenyl-6-methoxy-1,4-benzoquinone <=> 2-Polyprenyl-3-methyl-6-methoxy-1,4-benzoquinone. 2-Polyprenyl-6-methoxy-1,4-benzoquinone + S-Adenosyl-L-methionine <=> 2-Polyprenyl-3-methyl-6-methoxy-1,4-benzoquinone + S-Adenosyl-L-homocysteine (R08774). Catalysed by 2-methoxy-6-polyprenyl-1,4-benzoquinol methylase: 122592364.
2-Polyprenyl-3-methyl-5-hydroxy-6-methoxy-1,4-benzoquinone <=> Ubiquinone. 2-Polyprenyl-3-methyl-5-hydroxy-6-methoxy-1,4-benzoquinone + S-Adenosyl-L-methionine <=> Ubiquinone + S-Adenosyl-L-homocysteine (R08781, EC 2.1.1.64). Catalysed by polyprenyldihydroxybenzoate methyltransferase / 3-demethylubiquinol 3-O-methyltransferase: 122584743.
Indolylmethylthiohydroximate <=> Indolylmethyl-desulfoglucosinolate. Indolylmethylthiohydroximate + UDP-glucose <=> Indolylmethyl-desulfoglucosinolate + UDP (R08164, EC 2.4.1.195). Catalysed by N-hydroxythioamide S-beta-glucosyltransferase: 122578331.
D-Fructose 6-phosphate <=> D-Fructose 1,6-bisphosphate. ATP + D-Fructose 6-phosphate <=> ADP + D-Fructose 1,6-bisphosphate (R00756, EC 2.7.1.11). Catalysed by 6-phosphofructokinase 1: 122578095, 122582091, 122591128, 122593887, 122598234, 122599658, 122609990.
D-Fructose 1,6-bisphosphate <=> Glycerone phosphate + D-Glyceraldehyde 3-phosphate (R01068, EC 4.1.2.13). Catalysed by fructose-bisphosphate aldolase, class I: 122578126, 122581093, 122591044, 122595520, 122603798, 122604060.
D-Glyceraldehyde 3-phosphate <=> Glycerone phosphate (R01015, EC 5.3.1.1). Catalysed by triosephosphate isomerase (TIM): 122585442, 122603297, 122608247.
D-Glyceraldehyde 3-phosphate <=> 3-Phospho-D-glyceroyl phosphate. D-Glyceraldehyde 3-phosphate + Orthophosphate + NAD+ <=> 3-Phospho-D-glyceroyl phosphate + NADH + H+ (R01061, EC 1.2.1.12). Catalysed by glyceraldehyde 3-phosphate dehydrogenase (phosphorylating): 122588717, 122592467, 122592468, 122594892, 122609852, 122609956, 122610008.
D-Glyceraldehyde 3-phosphate + D-Fructose 6-phosphate <=> D-Erythrose 4-phosphate + D-Xylulose 5-phosphate. D-Fructose 6-phosphate + D-Glyceraldehyde 3-phosphate <=> D-Erythrose 4-phosphate + D-Xylulose 5-phosphate (R01067, EC 2.2.1.1). Catalysed by transketolase: 122579941, 122593721.
D-Glyceraldehyde 3-phosphate + Sedoheptulose 7-phosphate <=> D-Xylulose 5-phosphate + D-Ribose 5-phosphate. Sedoheptulose 7-phosphate + D-Glyceraldehyde 3-phosphate <=> D-Ribose 5-phosphate + D-Xylulose 5-phosphate (R01641, EC 2.2.1.1). Catalysed by transketolase: 122579941, 122593721.
D-Ribose 5-phosphate <=> 5-Phospho-alpha-D-ribose 1-diphosphate. ATP + D-Ribose 5-phosphate <=> AMP + 5-Phospho-alpha-D-ribose 1-diphosphate (R01049, EC 2.7.6.1). Catalysed by ribose-phosphate pyrophosphokinase: 122578051, 122593926, 122611353.
D-Ribose 5-phosphate <=> D-Ribulose 5-phosphate (R01056, EC 5.3.1.6). Catalysed by ribose 5-phosphate isomerase A: 122585378, 122586676, 122599862, 122608351.
D-Glyceraldehyde 3-phosphate + Sedoheptulose 7-phosphate <=> D-Erythrose 4-phosphate + D-Fructose 6-phosphate. Sedoheptulose 7-phosphate + D-Glyceraldehyde 3-phosphate <=> D-Erythrose 4-phosphate + D-Fructose 6-phosphate (R08575, EC 2.2.1.2). Catalysed by transaldolase: 122599363, 122609962.
D-Fructose 6-phosphate <=> D-Fructose 1,6-bisphosphate. D-Fructose 1,6-bisphosphate + H2O <=> D-Fructose 6-phosphate + Orthophosphate (R00762, EC 3.1.3.11). Catalysed by fructose-1,6-bisphosphatase I: 122582064, 122590946, 122600864, 122611349.
D-Fructose 6-phosphate <=> D-Fructose 1,6-bisphosphate. Diphosphate + D-Fructose 6-phosphate <=> Orthophosphate + D-Fructose 1,6-bisphosphate (R00764, EC 2.7.1.90). Catalysed by diphosphate-dependent phosphofructokinase: 122589885, 122595507, 122601511, 122605080.
2-Oxoadipate <=> Glutaryl-CoA. 2-Oxoadipate + CoA + NAD+ <=> Glutaryl-CoA + CO2 + NADH + H+ (R01933, EC 1.2.1.-). Catalysed by dihydrolipoyl dehydrogenase: 122578403, 122595555, 122602394, 122610755; 2-oxoglutarate dehydrogenase E2 component (dihydrolipoamide succinyltransferase): 122592931, 122595894, 122599723.
L-2-Aminoadipate 6-semialdehyde <=> N6-(L-1,3-Dicarboxypropyl)-L-lysine. N6-(L-1,3-Dicarboxypropyl)-L-lysine + NAD+ + H2O <=> L-Glutamate + L-2-Aminoadipate 6-semialdehyde + NADH + H+ (R02313, EC 1.5.1.9). Catalysed by alpha-aminoadipic semialdehyde synthase: 122599311.
N6-(L-1,3-Dicarboxypropyl)-L-lysine <=> L-Lysine. N6-(L-1,3-Dicarboxypropyl)-L-lysine + NADP+ + H2O <=> L-Lysine + 2-Oxoglutarate + NADPH + H+ (R00716, EC 1.5.1.8). Catalysed by alpha-aminoadipic semialdehyde synthase: 122599311.
L-2-Aminoadipate <=> L-2-Aminoadipate 6-semialdehyde. L-2-Aminoadipate 6-semialdehyde + NAD+ + H2O <=> L-2-Aminoadipate + NADH + H+ (R03102, EC 1.2.1.31). Catalysed by aldehyde dehydrogenase family 7 member A1: 122595135.
L-2-Aminoadipate <=> L-2-Aminoadipate 6-semialdehyde. L-2-Aminoadipate 6-semialdehyde + NADP+ + H2O <=> L-2-Aminoadipate + NADPH + H+ (R03103, EC 1.2.1.31). Catalysed by aldehyde dehydrogenase family 7 member A1: 122595135.
Indole <=> L-Tryptophan. L-Serine + Indole <=> L-Tryptophan + H2O (R00674, EC 4.2.1.20). Catalysed by tryptophan synthase alpha chain: 122581289; tryptophan synthase beta chain: 122591093, 122592506, 122600147; tryptophan synthase beta chain: 122602552.
S-Adenosyl-L-methionine <=> S-Adenosylmethioninamine. S-Adenosyl-L-methionine + H+ <=> S-Adenosylmethioninamine + CO2 (R00178, EC 4.1.1.50). Catalysed by S-adenosylmethionine decarboxylase: 122584836, 122585188, 122605796, 122610246, 122611343.
Gibberellin A9 <=> Gibberellin A51. Gibberellin A9 + 2-Oxoglutarate + Oxygen <=> Gibberellin A51 + Succinate + CO2 (R06337, EC 1.14.11.13). Catalysed by gibberellin 2beta-dioxygenase: 122585824, 122585956, 122591201, 122592267, 122597785, 122598239, 122600919, 122608382, 122608453.
Gibberellin A51 <=> Gibberellin A51-catabolite (R06343, EC 1.14.11.13). Catalysed by gibberellin 2beta-dioxygenase: 122585824, 122585956, 122591201, 122592267, 122597785, 122598239, 122600919, 122608382, 122608453.
L-Arginine <=> Urea + L-Ornithine. L-Arginine + H2O <=> L-Ornithine + Urea (R00551, EC 3.5.3.1). Catalysed by arginase: 122596214.
L-Arginine <=> Agmatine. L-Arginine <=> Agmatine + CO2 (R00566, EC 4.1.1.19). Catalysed by arginine decarboxylase: 122602437.
Agmatine <=> N-Carbamoylputrescine. Agmatine + H2O <=> N-Carbamoylputrescine + Ammonia (R01416, EC 3.5.3.12). Catalysed by agmatine deiminase: 122587248.
Isocitrate <=> 2-Oxoglutarate. Isocitrate + NAD+ <=> 2-Oxoglutarate + CO2 + NADH + H+ (R00709, EC 1.1.1.41). Catalysed by isocitrate dehydrogenase (NAD+): 122581052, 122583092, 122602775.
Isocitrate <=> Oxalosuccinate. Isocitrate + NADP+ <=> Oxalosuccinate + NADPH + H+ (R01899, EC 1.1.1.42). Catalysed by isocitrate dehydrogenase: 122590316, 122602738.
Oxalosuccinate <=> 2-Oxoglutarate. Oxalosuccinate <=> 2-Oxoglutarate + CO2 (R00268, EC 1.1.1.42). Catalysed by isocitrate dehydrogenase: 122590316, 122602738.
(S)-Malate <=> Fumarate. (S)-Malate <=> Fumarate + H2O (R01082, EC 4.2.1.2). Catalysed by fumarate hydratase, class II: 122590959.
D-Glucose 1-phosphate <=> ADP-glucose. ADP-glucose + H2O <=> AMP + D-Glucose 1-phosphate (R00951, EC 3.6.1.21). Catalysed by ADP-sugar diphosphatase: 122578775.
D-Glucose 1-phosphate <=> alpha-D-Glucose 6-phosphate (R00959, EC 5.4.2.2). Catalysed by phosphoglucomutase: 122586521, 122596646.
alpha-D-Glucose 6-phosphate <=> beta-D-Glucose 6-phosphate (R02739, EC 5.1.3.15, 5.3.1.9). Catalysed by glucose-6-phosphate 1-epimerase: 122578202, 122578451, 122587005, 122590671, 122591271, 122592749, 122593669, 122593810, 122594157, 122594815, 122595676, 122599126; glucose-6-phosphate isomerase: 122586708, 122586990.
beta-D-Glucose 6-phosphate <=> D-Glucono-1,5-lactone 6-phosphate. beta-D-Glucose 6-phosphate + NADP+ <=> D-Glucono-1,5-lactone 6-phosphate + NADPH + H+ (R02736, EC 1.1.1.363, 1.1.1.49). Catalysed by glucose-6-phosphate 1-dehydrogenase: 122586561, 122588463, 122592288, 122609884.
D-Glucono-1,5-lactone 6-phosphate <=> 6-Phospho-D-gluconate. D-Glucono-1,5-lactone 6-phosphate + H2O <=> 6-Phospho-D-gluconate (R02035, EC 3.1.1.31). Catalysed by 6-phosphogluconolactonase: 122581609, 122595867, 122600081, 122602924.
6-Phospho-D-gluconate <=> D-Ribulose 5-phosphate. 6-Phospho-D-gluconate + NADP+ <=> D-Ribulose 5-phosphate + CO2 + NADPH + H+ (R01528, EC 1.1.1.44). Catalysed by 6-phosphogluconate dehydrogenase: 122603122, 122610522.
6-Phospho-D-gluconate <=> D-Ribulose 5-phosphate. 6-Phospho-D-gluconate + NAD+ <=> D-Ribulose 5-phosphate + CO2 + NADH + H+ (R10221, EC 1.1.1.343). Catalysed by 6-phosphogluconate dehydrogenase: 122603122, 122610522.
beta-D-Glucose 6-phosphate <=> D-Glucono-1,5-lactone 6-phosphate. beta-D-Glucose 6-phosphate + NAD+ <=> D-Glucono-1,5-lactone 6-phosphate + NADH + H+ (R10907, EC 1.1.1.363). Catalysed by glucose-6-phosphate 1-dehydrogenase: 122586561, 122588463, 122592288, 122609884.
alpha-D-Glucose 6-phosphate <=> beta-D-Fructose 6-phosphate (R02740, EC 5.3.1.9). Catalysed by glucose-6-phosphate isomerase: 122586708, 122586990.
alpha-D-Glucose 6-phosphate <=> D-Fructose 6-phosphate (R13199, EC 5.3.1.9). Catalysed by glucose-6-phosphate isomerase: 122586708, 122586990.
D-Glucose 1-phosphate <=> D-Glucose 6-phosphate (R08639, EC 5.4.2.2). Catalysed by phosphoglucomutase: 122586521, 122596646.
D-Glucose 6-phosphate <=> D-Glucose. ATP + D-Glucose <=> ADP + D-Glucose 6-phosphate (R00299, EC 2.7.1.1). Catalysed by hexokinase: 122580277, 122585352, 122595225, 122603147, 122607302.
D-Gluconic acid <=> 6-Phospho-D-gluconate. ATP + D-Gluconic acid <=> ADP + 6-Phospho-D-gluconate (R01737, EC 2.7.1.12). Catalysed by gluconokinase: 122593727.
D-Glucose 6-phosphate <=> D-Fructose 6-phosphate (R00771, EC 5.3.1.9). Catalysed by glucose-6-phosphate isomerase: 122586708, 122586990.
D-Glucose 6-phosphate <=> 1D-myo-Inositol 3-phosphate (R07324, EC 5.5.1.4). Catalysed by myo-inositol-1-phosphate synthase: 122580373.
1D-myo-Inositol 3-phosphate <=> myo-Inositol. 1D-myo-Inositol 3-phosphate + H2O <=> myo-Inositol + Orthophosphate (R01187, EC 3.1.3.25). Catalysed by myo-inositol-1(or 4)-monophosphatase: 122578204; inositol-phosphate phosphatase / L-galactose 1-phosphate phosphatase: 122582030, 122587288; inositol-phosphate phosphatase / L-galactose 1-phosphate phosphatase / histidinol-phosphatase: 122599474.
1D-myo-Inositol 3-phosphate <=> myo-Inositol. ATP + myo-Inositol <=> ADP + 1D-myo-Inositol 3-phosphate (R07279, EC 2.7.1.64). Catalysed by 1D-myo-inositol 3-kinase: 122607539.
Starch <=> D-Glucose 1-phosphate. Starch + Orthophosphate <=> Amylose + D-Glucose 1-phosphate (R02111, EC 2.4.1.1). Catalysed by glycogen phosphorylase: 122591013, 122594002, 122598718, 122611371; 4-alpha-glucanotransferase: 122591224, 122604545.
Starch <=> Maltose + Dextrin. Starch <=> Dextrin + Maltose (R02112, EC 3.2.1.1, 3.2.1.2). Catalysed by alpha-amylase: 122580133, 122603354, 122608057, 122609947; beta-amylase: 122581701, 122591113, 122591313, 122602905, 122610767.
Maltodextrin <=> Maltose. Maltodextrin + H2O <=> Maltose (R11262, EC 3.2.1.1, 3.2.1.2). Catalysed by alpha-amylase: 122580133, 122603354, 122608057, 122609947; beta-amylase: 122581701, 122591113, 122591313, 122602905, 122610767.
alpha,alpha-Trehalose <=> D-Glucose. alpha,alpha-Trehalose + H2O <=> 2 D-Glucose (R00010, EC 3.2.1.28). Catalysed by alpha,alpha-trehalase: 122580060.
Naringenin <=> Eriodictyol. Naringenin + [Reduced NADPH---hemoprotein reductase] + Oxygen <=> Eriodictyol + [Oxidized NADPH---hemoprotein reductase] + H2O (R02442, EC 1.14.14.82). Catalysed by flavonoid 3'-monooxygenase: 122579393, 122580625, 122606651.
Eriodictyol <=> Taxifolin. Eriodictyol + 2-Oxoglutarate + Oxygen <=> Taxifolin + Succinate + CO2 (R03640, EC 1.14.11.9). Catalysed by naringenin 3-dioxygenase: 122610074.
Taxifolin <=> Quercetin. Taxifolin + 2-Oxoglutarate + Oxygen <=> Quercetin + Succinate + CO2 + H2O (R02160, EC 1.14.20.6). Catalysed by flavonol synthase: 122587212.
Isoquercitrin <=> Rutin. Isoquercitrin + UDP-L-rhamnose <=> Rutin + UDP (R04900, EC 2.4.1.159). Catalysed by flavonol-3-O-glucoside L-rhamnosyltransferase: 122608525.
Dihydromyricetin <=> Myricetin. Dihydromyricetin + 2-Oxoglutarate + Oxygen <=> Myricetin + Succinate + CO2 + H2O (R06539, EC 1.14.20.6). Catalysed by flavonol synthase: 122587212.
